De Novo Triacylglycerol Biosynthesis TG(10:0/20:0/i-17:0) (SMP0105007, PW106048)

Organism: Rattus norvegicus
Category: Metabolic

Description:
A triglyceride (TG, triacylglycerol, TAG, or triacylglyceride) is an ester derived from glycerol and three fatty acids. Triglycerides are the main constituents of body fat in humans and other animals, as well as vegetable fat. They are also present in the blood to enable the bidirectional transference of adipose fat and blood glucose from the liver, and are a major component of human skin oils (Wikipedia). De novo biosynthesis of triglycerides is also known as the phosphatidic acid pathway, and it is mainly associated with the liver and adipose tissue. All membrane-localized enzymes are coloured dark green in the image. First, dihydroxyacetone phosphate (or glycerone phosphate) from glycolysis is used by the cytosolic enzyme glycerol-3-phosphate dehydrogenase [NAD(+)] to synthesize sn-glycerol 3-phosphate. Second, the mitochondrial outer membrane enzyme glycerol-3-phosphate acyltransferase esterifies an acyl-group to the sn-1 position of sn-glycerol 3-phosphate to form 1-acyl-sn-glycerol 3-phosphate (lysophosphatidic acid or LPA). The next three steps are localized to the endoplasmic reticulum membrane. The enzyme 1-acyl-sn-glycerol-3-phosphate acyltransferase converts LPA into phosphatidic acid (1,2-diacyl-sn-glycerol 3-phosphate) by esterifying an acyl-group to the sn-2 position of the glycerol backbone. Next, magnesium-dependent phosphatidate phosphatase catalyzes the conversion of phosphatidic acid into diacylglycerol. Last, the enzyme diacylglycerol O-acyltransferase synthesizes triacylglycerol from diacylglycerol and a fatty acyl-CoA.

Steps:
1. NADH + Dihydroxyacetone phosphate + Hydrogen Ion => NAD + Glycerol 3-phosphate; catalysed by Glycerol-3-phosphate dehydrogenase [NAD(+)], cytoplasmic (Gpd1l)
2. Decanoyl-CoA + Glycerol 3-phosphate => Coenzyme A + LPA(10:0/0:0); catalysed by Glycerol-3-phosphate acyltransferase 2, mitochondrial (Gpat2)
3. Transport: LPA(10:0/0:0) [Mitochondrial Outer Membrane] => LPA(10:0/0:0) [Endoplasmic Reticulum Membrane]
4. Eicosanoyl-CoA + LPA(10:0/0:0) => Coenzyme A + PA(10:0/20:0); catalysed by 1-acylglycerol-3-phosphate O-acyltransferase 1
5. Water + PA(10:0/20:0) => DG(10:0/20:0/0:0) + Phosphate; catalysed by Lipin 2
6. DG(10:0/20:0/0:0) + Isoheptadecanoyl-CoA => Coenzyme A + TG(10:0/20:0/i-17:0); catalysed by Diacylglycerol O-acyltransferase (Dgat1)

Linked pathways:
Glycolysis via Dihydroxyacetone phosphate

Proteins:
Glycerol-3-phosphate dehydrogenase [NAD(+)] (Gpd1l, D3ZAP9); Glycerol-3-phosphate acyltransferase 2, mitochondrial (Gpat2, D3ZI76); 1-acylglycerol-3-phosphate O-acyltransferase 1; Lipin 2; Diacylglycerol O-acyltransferase 1 (Dgat1, Q9ERM3)

Metabolites:
Coenzyme A; DG(10:0/20:0/0:0); Decanoyl-CoA; Dihydroxyacetone phosphate; Eicosanoyl-CoA; Glycerol 3-phosphate; Hydrogen Ion; Isoheptadecanoyl-CoA; LPA(10:0/0:0); NAD; NADH; PA(10:0/20:0); Phosphate; TG(10:0/20:0/i-17:0); Water